Pyrimidine synthesis in Cutibacterium acnes 266
Subsystem of AGORA2 Cutibacterium acnes 266, a genome-scale metabolic model of Cutibacterium acnes 266, version 2.01. It holds 10 reactions and 12 genes.

- 2 ATP + L-glutamine + H2O + Bicarbonate -> 2 ADP + Carbamoyl phosphate + L-glutamate + 2 H+ + phosphate in the cytosol. Carbamoyl-Phosphate Synthase (Glutamine-Hydrolysing) (EC 6.3.5.5), encoded by 909952.3.1041_4.peg or 909952.3.1042_1.peg. Rhea 18636; KEGG R00575; MetaNetX MNXR96485.
- L-aspartate + Carbamoyl phosphate -> N-Carbamoyl-L-aspartate + H+ + phosphate in the cytosol. aspartate carbamoyltransferase (EC 2.1.3.2), encoded by 909952.3.1039_5.peg. Rhea 20016; KEGG R01397; MetaNetX MNXR96080.
- (S)-dihydroorotate + H2O <-> N-Carbamoyl-L-aspartate + H+ in the cytosol. Dihydroorotase (EC 3.5.2.3), encoded by 909952.3.1040_6.peg. Rhea 24299; KEGG R01993; MetaNetX MNXR97428.
- ATP + L-glutamine + H2O + UTP -> ADP + CTP + L-glutamate + 2 H+ + phosphate in the cytosol. CTP Synthase (Glutamine) (EC 6.3.4.2), encoded by 909952.3.1453_19.peg. Rhea 26429; KEGG R00573; MetaNetX MNXR96945.
- Orotate + 5-Phospho-alpha-D-ribose 1-diphosphate -> Orotidine 5-phosphate + Diphosphate in the cytosol. Orotidine-5-phosphate pyrophosphate phosphoribosyltransferase (EC 2.4.2.10), encoded by 909952.3.1046_13.peg. MetaNetX MNXR69599.
- H+ + Orotidine 5-phosphate -> CO2 + UMP in the cytosol. Orotidine-5-Phosphate Decarboxylase (EC 4.1.1.23), encoded by 909952.3.1045_14.peg. Rhea 11599; KEGG R00965; MetaNetX MNXR102190.
- ATP + Uridine -> ADP + H+ + UMP in the cytosol. Uridine Kinase (ATP:Uridine) (EC 2.7.1.213, 2.7.1.48), encoded by WP_002515978.1. KEGG R00964; MetaNetX MNXR105162.
- GTP + Uridine -> GDP + H+ + UMP in the cytosol. uridine kinase (GTP:Uridine) (EC 2.7.1.48), encoded by WP_002515978.1. KEGG R00968; MetaNetX MNXR105163.
- ITP(3-) + Uridine -> H+ + IDP(3-) + UMP in the cytosol. uridine kinase (ITP:Uridine) (EC 2.7.1.48), encoded by WP_002515978.1. KEGG R00970; MetaNetX MNXR105164.
- alpha-D-Ribose 5-phosphate + uracil <-> H2O + Pseudouridine 5-phosphate in the cytosol. yUMP synthetase (EC 4.2.1.70), encoded by (PAZ_RS07440 and PAZ_RS08970) or unknown genes and PAZ_RS03905 and PAZ_RS06930 and unknown gene). MetaNetX MNXR70083.

Genes: 909952.3.1039_5.peg, 909952.3.1041_4.peg, 909952.3.1042_1.peg, 909952.3.1453_19.peg, 909952.3.1040_6.peg, 909952.3.1045_14.peg, 909952.3.1046_13.peg, WP_002515978.1, PAZ_RS07440, PAZ_RS08970, PAZ_RS03905, PAZ_RS06930